One subsystem of reduced_model_S27 (LewisLabUCSD/iCHO3K), a genome-scale metabolic model of an organism or community that the file does not name: 6 reactions and 3 genes.

1. hydrogen-peroxide:hydrogen-peroxide oxidoreductase EC:1.11.1.6, EC 1.11.1.21
   2 hydrogen peroxide → 2 h2o + o2  (cytosol)
   Genes: Cat

2. catalase, EC 1.11.1.21, 1.11.1.6
   2 hydrogen peroxide → 2 h2o + o2  (mitochondrion)
   Genes: Cat

3. superoxide dismutase, EC 1.15.1.1
   2 proton + 2 superoxide anion → o2 + hydrogen peroxide  (cytosol)
   Genes: Sod1

4. superoxide dismutase, EC 1.15.1.1
   2 proton + 2 superoxide anion → o2 + hydrogen peroxide  (mitochondrion)
   Genes: Sod2

5. superoxide dismutase, nuclear, EC 1.15.1.1
   2 proton + 2 superoxide anion → hydrogen peroxide + o2  (nucleus)
   Genes: Sod1

6. superoxide dismutase, peroxisome, EC 1.15.1.1
   2 proton + 2 superoxide anion → o2 + hydrogen peroxide  (peroxisome)
   Genes: Sod1

Subsystem: ROS DETOXIFICATION